Transport, extracellular in Staphylococcus aureus M0212 (part 1 of 2)
Subsystem of AGORA2 Staphylococcus aureus M0212, a genome-scale metabolic model of Staphylococcus aureus M0212, version 2.01. It holds 190 reactions and 147 genes.

reaction | equation | compartment | EC | gene rule | PMID
2OBUTt2r: 2-Oxobutanoate transport via proton symport, reversible | 2-Oxobutanoate [extracellular space] + H+ [extracellular space] <-> 2-Oxobutanoate [cytosol] + H+ [cytosol] | several | - | - | -
ACALDt: Acetaldehyde Reversible Transport | Acetaldehyde [extracellular space] <-> Acetaldehyde [cytosol] | several | - | - | -
ACGApts: N-Acetyl-D-glucosamine transport via PEP:Pyr PTS | N-acetyl-D-glucosamine [extracellular space] + Phosphoenolpyruvate [cytosol] -> N-acetyl-D-glucosamine 6-phosphate(2-) [cytosol] + Pyruvate [cytosol] | several | 2.7.1.69 | unknown gene and UGE_RS09255 and (UGE_RS12430 or UGE_RS05080) and (UGE_RS12430 or UGE_RS05080) | -
ACNAMabc: N-acetylneuraminic acid uptake via ABC transporter | N-acetylneuraminate [extracellular space] + ATP [cytosol] + H2O [cytosol] -> N-acetylneuraminate [cytosol] + ADP [cytosol] + H+ [cytosol] + phosphate [cytosol] | several | - | - | -
ACTNdiff: R acetoin diffusion | (R)-Acetoin [extracellular space] <-> (R)-Acetoin [cytosol] | several | - | - | -
ACtr: acetate transporter | Acetate [extracellular space] <-> Acetate [cytosol] | several | - | - | -
ADNCNT3tc: Adenosine Transport Cnt3 | Adenosine [extracellular space] + H+ [extracellular space] <-> Adenosine [cytosol] + H+ [cytosol] | several | - | UGE_RS06285 | -
AKGt2r: 2-oxoglutarate reversible transport via symport | 2-Oxoglutarate [extracellular space] + H+ [extracellular space] <-> 2-Oxoglutarate [cytosol] + H+ [cytosol] | several | - | UGE_RS17255 | -
ALAASPabc: L-alanyl-L-aspartate transport via ABC system | L-alanyl-L-aspartate [extracellular space] + ATP [cytosol] + H2O [cytosol] -> ADP [cytosol] + L-alanyl-L-aspartate [cytosol] + H+ [cytosol] + phosphate [cytosol] | several | - | (UGE_RS08500 or UGE_RS08480) or (UGE_RS08470 or UGE_RS08510) or (UGE_RS08475 or UGE_RS08495) or UGE_RS16140 or (UGE_RS08485 or UGE_RS04940 or UGE_RS08490) | -
ALAGLNabc: L-alanyl-L-glutamine transport via ABC system | L-alanyl-L-glutamine [extracellular space] + ATP [cytosol] + H2O [cytosol] -> ADP [cytosol] + L-alanyl-L-glutamine [cytosol] + H+ [cytosol] + phosphate [cytosol] | several | - | (UGE_RS08480 or UGE_RS08500) or (UGE_RS08470 or UGE_RS08510) or (UGE_RS08475 or UGE_RS08495) or UGE_RS16140 or (UGE_RS04940 or UGE_RS08485 or UGE_RS08490) | -
ALAGLUabc: L-alanyl-L-glutamate transport via ABC system | L-alanyl-L-glutamate [extracellular space] + ATP [cytosol] + H2O [cytosol] -> ADP [cytosol] + L-alanyl-L-glutamate [cytosol] + H+ [cytosol] + phosphate [cytosol] | several | - | (UGE_RS08500 or UGE_RS08480) or (UGE_RS08470 or UGE_RS08510) or (UGE_RS08495 or UGE_RS08475) or UGE_RS16140 or (UGE_RS08490 or UGE_RS04940 or UGE_RS08485) | -
ALAGLYabc: L-alanylglycine transport via ABC system | L-alanylglycine [extracellular space] + ATP [cytosol] + H2O [cytosol] -> ADP [cytosol] + L-alanylglycine [cytosol] + H+ [cytosol] + phosphate [cytosol] | several | - | (UGE_RS08480 or UGE_RS08500) or (UGE_RS08510 or UGE_RS08470) or (UGE_RS08495 or UGE_RS08475) or UGE_RS16140 or (UGE_RS04940 or UGE_RS08485 or UGE_RS08490) | -
ALAHISabc: L-alanyl-L-histidine transport via ABC system | L-alanyl-L-histidine [extracellular space] + ATP [cytosol] + H2O [cytosol] -> ADP [cytosol] + L-alanyl-L-histidine [cytosol] + H+ [cytosol] + phosphate [cytosol] | several | - | (UGE_RS08500 or UGE_RS08480) or (UGE_RS08510 or UGE_RS08470) or (UGE_RS08475 or UGE_RS08495) or UGE_RS16140 or (UGE_RS04940 or UGE_RS08485 or UGE_RS08490) | -
ALALEUabc: L-alanyl-L-leucine transport via ABC system | L-alanyl-L-leucine [extracellular space] + ATP [cytosol] + H2O [cytosol] -> ADP [cytosol] + L-alanyl-L-leucine [cytosol] + H+ [cytosol] + phosphate [cytosol] | several | - | (UGE_RS08500 or UGE_RS08480) or (UGE_RS08510 or UGE_RS08470) or (UGE_RS08495 or UGE_RS08475) or UGE_RS16140 or (UGE_RS04940 or UGE_RS08485 or UGE_RS08490) | -
ALAPAT4te: Transport of Alanine via Pat4 | L-alanine [extracellular space] <-> L-alanine [cytosol] | several | - | 1158515.3.1661.peg or 1158515.3.2379.peg | -
ALATHRabc: L-alanyl-L-threonine transport via ABC system | L-alanyl-L-threonine [extracellular space] + ATP [cytosol] + H2O [cytosol] -> ADP [cytosol] + L-alanyl-L-threonine [cytosol] + H+ [cytosol] + phosphate [cytosol] | several | - | (UGE_RS08480 or UGE_RS08500) or (UGE_RS08470 or UGE_RS08510) or (UGE_RS08475 or UGE_RS08495) or UGE_RS16140 or (UGE_RS08485 or UGE_RS04940 or UGE_RS08490) | -
ALAt2: L-alanine transport in via proton symport | L-alanine [extracellular space] + H+ [extracellular space] -> L-alanine [cytosol] + H+ [cytosol] | several | - | UGE_RS10615 | -
ALAt4: Alanine-Sodium Symporter | L-alanine [extracellular space] + Sodium [extracellular space] -> L-alanine [cytosol] + Sodium [cytosol] | several | - | UGE_RS08595 | -
ARBTpts: arbutin transport via PEP:Pyr PTS | Arbutin [extracellular space] + Phosphoenolpyruvate [cytosol] -> Arbutin 6-phosphate [cytosol] + Pyruvate [cytosol] | several | - | unknown genes and UGE_RS09255 and unknown genes | -
ARBabc: L-arabinose transport via ABC system | L-arabinose [extracellular space] + ATP [cytosol] + H2O [cytosol] -> ADP [cytosol] + L-arabinose [cytosol] + H+ [cytosol] + phosphate [cytosol] | several | 3.6.3.17 | UGE_RS04825 | -
ARGabc: L-arginine transport via ABC system | L-arginine [extracellular space] + ATP [cytosol] + H2O [cytosol] -> ADP [cytosol] + L-arginine [cytosol] + H+ [cytosol] + phosphate [cytosol] | several | 3.6.3.21 | 1158515.3.1818_30.peg | -
r1667: Y+Lat2 Utilized Transport | L-arginine [extracellular space] + Ornithine [cytosol] <-> L-arginine [cytosol] + Ornithine [extracellular space] | several | - | 1158515.3.1126.peg or 1158515.3.19.peg or 1158515.3.2576.peg | -
ARSENBabc: arsenobetaine transport in via ABC system | Arsenobetaine [extracellular space] + ATP [cytosol] + H2O [cytosol] -> ADP [cytosol] + Arsenobetaine [cytosol] + H+ [cytosol] + phosphate [cytosol] | several | - | unknown gene and UGE_RS07275 and unknown gene | -
ARSENBt2: arsenobetaine transport in via proton symport | Arsenobetaine [extracellular space] + H+ [extracellular space] <-> Arsenobetaine [cytosol] + H+ [cytosol] | several | - | UGE_RS14785 or UGE_RS10580 | -
ASO3t: arsenite transport via diffusion | arsenite [extracellular space] <-> arsenite [cytosol] | several | - | UGE_RS12655 | -
ASO4t: Arsenate transport via permease | arsenate [extracellular space] <-> arsenate [cytosol] | several | - | UGE_RS12655 | -
ASPt2r: L-aspartate reversible transport via proton symport | L-aspartate [extracellular space] + H+ [extracellular space] <-> L-aspartate [cytosol] + H+ [cytosol] | several | - | UGE_RS15730 | -
BTNabc: Biotin transport via ABC system | ATP [cytosol] + Biotin [extracellular space] + H2O [cytosol] -> ADP [cytosol] + Biotin [cytosol] + H+ [cytosol] + phosphate [cytosol] | several | - | - | -
BZAMt2r: Benzamide transport via proton symport | Benzamide [extracellular space] + H+ [extracellular space] <-> Benzamide [cytosol] + H+ [cytosol] | several | - | - | -
BZte: beta-glucuronidase reaction product export Benzoate | benzoate [cytosol] -> benzoate [extracellular space] | several | - | - | -
CAt4i: Calcium transport via proton antiport, irreversible | calcium(2+) [extracellular space] + H+ [cytosol] -> calcium(2+) [cytosol] + H+ [extracellular space] | several | - | - | -
CD2abc1: cadmium transport out via ABC system | ATP [cytosol] + Cadmium [cytosol] + H2O [cytosol] -> ADP [cytosol] + Cadmium [extracellular space] + H+ [cytosol] + phosphate [cytosol] | several | 3.6.3.3, 3.6.3.46 | UGE_RS16575 | -
CGLYabc: L-cysteinylglycine transport via ABC system | ATP [cytosol] + L-cysteinylglycine [extracellular space] + H2O [cytosol] -> ADP [cytosol] + L-cysteinylglycine [cytosol] + H+ [cytosol] + phosphate [cytosol] | several | - | (UGE_RS08500 or UGE_RS08480) or (UGE_RS08510 or UGE_RS08470) or (UGE_RS08475 or UGE_RS08495) or UGE_RS16140 or (UGE_RS08485 or UGE_RS04940 or UGE_RS08490) | -
CHLabc: choline transport via ABC system | ATP [cytosol] + Choline [extracellular space] + H2O [cytosol] -> ADP [cytosol] + Choline [cytosol] + H+ [cytosol] + phosphate [cytosol] | several | - | (UGE_RS16040 and UGE_RS16045 and UGE_RS16050 and UGE_RS16035) or UGE_RS07280 | -
CHLt2r: choline transport via proton symport, reversible | Choline [extracellular space] + H+ [extracellular space] <-> Choline [cytosol] + H+ [cytosol] | several | - | UGE_RS16860 | -
CHOLabc: Choline ABC transport | ATP [cytosol] + Choline sulfate [extracellular space] + H2O [cytosol] -> ADP [cytosol] + Choline sulfate [cytosol] + H+ [cytosol] + phosphate [cytosol] | several | - | UGE_RS16035 and UGE_RS16050 and UGE_RS16045 and UGE_RS16040 | -
CO2t: CO2 Transporter via Diffusion | CO2 [extracellular space] <-> CO2 [cytosol] | several | - | - | -
COBALTt5: cobalt transport in/out via permease (no H+) | Co2+ [cytosol] <-> Co2+ [extracellular space] | several | - | UGE_RS15550 or UGE_RS15700 | -
CRNabc: L-carnitine transport via ABC system | ATP [cytosol] + L-Carnitine [extracellular space] + H2O [cytosol] -> ADP [cytosol] + L-Carnitine [cytosol] + H+ [cytosol] + phosphate [cytosol] | several | - | UGE_RS16050 and UGE_RS16035 and UGE_RS16040 and UGE_RS16045 | -
CTBTabc: Crotono-betaine ABC transport | ATP [cytosol] + crotonobetaine [extracellular space] + H2O [cytosol] -> ADP [cytosol] + crotonobetaine [cytosol] + H+ [cytosol] + phosphate [cytosol] | several | - | UGE_RS07275 and unknown genes | -
CYSabc: L-cysteine transport via ABC system | ATP [cytosol] + L-cysteine [extracellular space] + H2O [cytosol] -> ADP [cytosol] + L-cysteine [cytosol] + H+ [cytosol] + phosphate [cytosol] | several | 3.6.3.21 | UGE_RS15880 | -
CYTDt2: cytidine transport in via proton symport | Cytidine [extracellular space] + H+ [extracellular space] -> Cytidine [cytosol] + H+ [cytosol] | several | - | UGE_RS06285 | -
CYTDt4: Cytidine Transport in via Sodium Symport | Cytidine [extracellular space] + Sodium [extracellular space] -> Cytidine [cytosol] + Sodium [cytosol] | several | - | UGE_RS05310 | -
DACTt3: diacetyl transport out via proton antiport | Diacetyl [cytosol] + H+ [extracellular space] -> Diacetyl [extracellular space] + H+ [cytosol] | several | - | - | -
DADNt2r: deoxyadenosine transport in via proton symport reversible | 2-deoxyadenosine [extracellular space] + H+ [extracellular space] <-> 2-deoxyadenosine [cytosol] + H+ [cytosol] | several | - | UGE_RS06285 and unknown gene | -
DALAt2r: D-Alanine Transport via Proton Symport | D-alanine [extracellular space] + H+ [extracellular space] <-> D-alanine [cytosol] + H+ [cytosol] | several | - | (UGE_RS12285 or UGE_RS16000) or UGE_RS10615 or ((UGE_RS12285 or UGE_RS16000) and unknown gene) | -
DCYTt2r: deoxycytidine transport in via proton symport reversible | Deoxycytidine [extracellular space] + H+ [extracellular space] <-> Deoxycytidine [cytosol] + H+ [cytosol] | several | - | UGE_RS06285 | -
DFDCYTDabc: Gemcitabine (2,2-difluorodeoxycytidine) Purine nucleoside ABC transporter | ATP [cytosol] + Gemcitabine [extracellular space] + H2O [cytosol] -> ADP [cytosol] + Gemcitabine [cytosol] + H+ [cytosol] + phosphate [cytosol] | several | - | - | -
DFDURIte: 2,2-Difluorodeoxyuridine export | 2,2-Difluorodeoxyuridine [cytosol] -> 2,2-Difluorodeoxyuridine [extracellular space] | several | - | - | -
DGSNt2: deoxyguanosine transport in via proton symport | Deoxyguanosine [extracellular space] + H+ [extracellular space] -> Deoxyguanosine [cytosol] + H+ [cytosol] | several | - | UGE_RS06285 | -
DINSt2: deoxyinosine transport in via proton symport | Deoxyinosine [extracellular space] + H+ [extracellular space] -> Deoxyinosine [cytosol] + H+ [cytosol] | several | - | UGE_RS06285 | -
DRIBabc: Deoxyribose transport via ABC system | ATP [cytosol] + 2-deoxy-D-ribose [extracellular space] + H2O [cytosol] -> ADP [cytosol] + 2-deoxy-D-ribose [cytosol] + H+ [cytosol] + phosphate [cytosol] | several | - | unknown genes and UGE_RS05100 | -
DSERt2r: d_Serine transport via proton symport | H+ [extracellular space] + D-serine [extracellular space] <-> H+ [cytosol] + D-serine [cytosol] | several | - | UGE_RS12285 or UGE_RS16000 | -
DURIt2: deoxyuridine transport in via proton symport | Deoxyuridine [extracellular space] + H+ [extracellular space] -> Deoxyuridine [cytosol] + H+ [cytosol] | several | - | UGE_RS06285 | -
D_LACt2: D-Lactate Transport via Proton Symport | H+ [extracellular space] + D-lactate [extracellular space] <-> H+ [cytosol] + D-lactate [cytosol] | several | - | - | -
ETOHt2r: ethanol reversible transport via proton symport | Ethanol [extracellular space] + H+ [extracellular space] <-> Ethanol [cytosol] + H+ [cytosol] | several | - | - | -
F1PPt: Fucose 1-phosphate transport via phosphate antiport | L-Fucose 1-phosphate [extracellular space] + 2 phosphate [cytosol] <-> L-Fucose 1-phosphate [cytosol] + 2 phosphate [extracellular space] | several | - | UGE_RS04865 | -
FE2abc: iron (II) transport via ABC system | ATP [cytosol] + Fe2+ [extracellular space] + H2O [cytosol] -> ADP [cytosol] + Fe2+ [cytosol] + H+ [cytosol] + phosphate [cytosol] | several | - | UGE_RS16705 or UGE_RS16540 | -
FE3abc: iron (III) transport via ABC system | ATP [cytosol] + Fe3+ [extracellular space] + H2O [cytosol] -> ADP [cytosol] + Fe3+ [cytosol] + H+ [cytosol] + phosphate [cytosol] | several | 3.6.3.30 | - | -
FE3t4: iron III transport | Fe3+ [extracellular space] -> Fe3+ [cytosol] | several | - | UGE_RS05460 and UGE_RS05455 | -
FECRMabc: Ferrichrome transport via ABC module | ATP [cytosol] + Ferrichrome [extracellular space] + H2O [cytosol] -> ADP [cytosol] + Ferrichrome [cytosol] + H+ [cytosol] + phosphate [cytosol] | several | - | (UGE_RS07340 and (UGE_RS07330 or UGE_RS07335) and UGE_RS07345) or (unknown gene and UGE_RS06910 and unknown genes or (UGE_RS14740 and UGE_RS14735) or (UGE_RS09030 or UGE_RS14745 or UGE_RS04340) | -
FEDCabc: iron (III) dicitrate transport via ABC system | ATP [cytosol] + 2 Citrate [extracellular space] + Fe3+ [extracellular space] + H2O [cytosol] -> ADP [cytosol] + 2 Citrate [cytosol] + Fe3+ [cytosol] + H+ [cytosol] + phosphate [cytosol] | several | - | UGE_RS06725 | -
FOLABCCte: Folate Transport by ABCa11 | ATP [cytosol] + Folate [cytosol] + H2O [cytosol] -> ADP [cytosol] + Folate [extracellular space] + H+ [cytosol] + phosphate [cytosol] | several | - | 1158515.3.2163_27.peg | -
FORt2r: formate transport in via proton symport | Formate [extracellular space] + H+ [extracellular space] <-> Formate [cytosol] + H+ [cytosol] | several | - | UGE_RS05270 or UGE_RS15825 | -
FRUpts: D-fructose transport via PEP:Pyr PTS | D-Fructose [extracellular space] + Phosphoenolpyruvate [cytosol] -> D-Fructose 1-phosphate [cytosol] + Pyruvate [cytosol] | several | - | UGE_RS07170 and UGE_RS09255 and UGE_RS07170 and unknown gene and UGE_RS07170 | -
G6Pt6_2: Glucose-6-phosphate transport via phosphate antiport | D-Glucose 6-phosphate [extracellular space] + 2 phosphate [cytosol] -> D-Glucose 6-phosphate [cytosol] + 2 phosphate [extracellular space] | several | - | UGE_RS04865 | -
GALTpts: Galactitol transport via PEP:Pyr PTS | galactitol [extracellular space] + Phosphoenolpyruvate [cytosol] -> Galactitol 1-phosphate [cytosol] + Pyruvate [cytosol] | several | - | unknown gene and UGE_RS04980 and UGE_RS04985 and UGE_RS04990 and UGE_RS09255 | -
GALabc: D-galactose transport via ABC system | ATP [cytosol] + D-Galactose [extracellular space] + H2O [cytosol] -> ADP [cytosol] + D-Galactose [cytosol] + H+ [cytosol] + phosphate [cytosol] | several | 3.6.3.17 | - | -
GAMpts: D-glucosamine transport via PEP:Pyr PTS | D-Glucosamine [extracellular space] + Phosphoenolpyruvate [cytosol] -> D-Glucosamine 6-phosphate [cytosol] + Pyruvate [cytosol] | several | - | unknown gene and UGE_RS09255 | -
GBBTNabc: gbbtn[c] ABC transport | ATP [cytosol] + gamma-butyrobetaine [extracellular space] + H2O [cytosol] -> ADP [cytosol] + gamma-butyrobetaine [cytosol] + H+ [cytosol] + phosphate [cytosol] | several | - | unknown gene and UGE_RS07275 and unknown gene | -
GLCNt2r: D-gluconate transport via proton symport, reversible | D-gluconate [extracellular space] + H+ [extracellular space] <-> D-gluconate [cytosol] + H+ [cytosol] | several | - | UGE_RS16315 | -
GLCabc: D-glucose transport via ABC system | ATP [cytosol] + D-glucose [extracellular space] + H2O [cytosol] -> ADP [cytosol] + D-glucose [cytosol] + H+ [cytosol] + phosphate [cytosol] | several | 3.6.3.17 | UGE_RS04825 | -
GLCpts: D-glucose transport via PEP:Pyr PTS | D-glucose [extracellular space] + Phosphoenolpyruvate [cytosol] -> D-Glucose 6-phosphate [cytosol] + Pyruvate [cytosol] | several | - | ((UGE_RS04705 or UGE_RS16480) and (UGE_RS10935 or UGE_RS04705 or UGE_RS16480) and (UGE_RS16480 or UGE_RS04705)) or ((UGE_RS04705 or UGE_RS10935 or UGE_RS16480) and UGE_RS09255 and (UGE_RS16480 or UGE_RS04705) and unknown gene and (UGE_RS16480 or UGE_RS04705)) or (UGE_RS04965 and UGE_RS04965) | -
GLNabc: L-glutamine transport via ABC system | ATP [cytosol] + L-glutamine [extracellular space] + H2O [cytosol] -> ADP [cytosol] + L-glutamine [cytosol] + H+ [cytosol] + phosphate [cytosol] | several | 3.6.3.21 | 1158515.3.1817_24.peg | -
GLUabc: L-glutamate transport via ABC system | ATP [cytosol] + L-glutamate [extracellular space] + H2O [cytosol] -> ADP [cytosol] + L-glutamate [cytosol] + H+ [cytosol] + phosphate [cytosol] | several | 3.6.3.21 | UGE_RS13080 | -
GLUt2r: L-glutamate transport via proton symport, reversible | L-glutamate [extracellular space] + H+ [extracellular space] <-> L-glutamate [cytosol] + H+ [cytosol] | several | - | UGE_RS15730 | -
GLYASNabc: Glycyl-L-asparagine transport via ABC system | ATP [cytosol] + Glycyl-L-asparagine [extracellular space] + H2O [cytosol] -> ADP [cytosol] + Glycyl-L-asparagine [cytosol] + H+ [cytosol] + phosphate [cytosol] | several | - | (UGE_RS08480 or UGE_RS08500) or (UGE_RS08510 or UGE_RS08470) or (UGE_RS08495 or UGE_RS08475) or UGE_RS16140 or (UGE_RS08490 or UGE_RS08485 or UGE_RS04940) | -
GLYASPabc: Glycyl-L-aspartate transport via ABC system | ATP [cytosol] + Glycyl-L-aspartate [extracellular space] + H2O [cytosol] -> ADP [cytosol] + Glycyl-L-aspartate [cytosol] + H+ [cytosol] + phosphate [cytosol] | several | - | (UGE_RS08500 or UGE_RS08480) or (UGE_RS08510 or UGE_RS08470) or (UGE_RS08495 or UGE_RS08475) or UGE_RS16140 or (UGE_RS04940 or UGE_RS08485 or UGE_RS08490) | -
GLYBabc: Glycine betaine transport via ABC system | ATP [cytosol] + glycine betaine [extracellular space] + H2O [cytosol] -> ADP [cytosol] + glycine betaine [cytosol] + H+ [cytosol] + phosphate [cytosol] | several | - | (unknown gene and UGE_RS07275 and unknown gene) or UGE_RS07275 | -
GLYBt2r: Glycine betaine transport via proton symport, reversible | glycine betaine [extracellular space] + H+ [extracellular space] <-> glycine betaine [cytosol] + H+ [cytosol] | several | - | UGE_RS10580 or UGE_RS14785 | -
GLYC3Pti: glycerol-3-phosphate transport in via proton symport irreversible | Glycerol 3-phosphate [extracellular space] + H+ [extracellular space] -> Glycerol 3-phosphate [cytosol] + H+ [cytosol] | several | - | UGE_RS05425 | -
GLYCYSabc: Gly-Cys ABC transporter | ATP [cytosol] + Gly-Cys [extracellular space] + H2O [cytosol] -> ADP [cytosol] + Gly-Cys [cytosol] + H+ [cytosol] + phosphate [cytosol] | several | - | (UGE_RS08480 or UGE_RS08500) or (UGE_RS08510 or UGE_RS08470) or (UGE_RS08475 or UGE_RS08495) or UGE_RS16140 or (UGE_RS04940 or UGE_RS08485 or UGE_RS08490) | -
GLYCt: Glycerol Transport via Channel | Glycerol [cytosol] <-> Glycerol [extracellular space] | several | - | UGE_RS10325 | -
GLYGLNabc: Glycyl-L-glutamine transport via ABC system | ATP [cytosol] + Glycyl-L-glutamine [extracellular space] + H2O [cytosol] -> ADP [cytosol] + Glycyl-L-glutamine [cytosol] + H+ [cytosol] + phosphate [cytosol] | several | - | (UGE_RS08480 or UGE_RS08500) or (UGE_RS08470 or UGE_RS08510) or (UGE_RS08495 or UGE_RS08475) or UGE_RS16140 or (UGE_RS08485 or UGE_RS04940 or UGE_RS08490) | -
GLYGLUabc: Glycyl-L-glutamate transport via ABC system | ATP [cytosol] + Glycyl-L-glutamate [extracellular space] + H2O [cytosol] -> ADP [cytosol] + Glycyl-L-glutamate [cytosol] + H+ [cytosol] + phosphate [cytosol] | several | - | (UGE_RS08480 or UGE_RS08500) or (UGE_RS08510 or UGE_RS08470) or (UGE_RS08495 or UGE_RS08475) or UGE_RS16140 or (UGE_RS08490 or UGE_RS04940 or UGE_RS08485) | -
GLYLEUPEPT1tc: Transport of Glycylleucine by the Apical Pept1 Amino Acid Transporters | Glycylleucine [extracellular space] + H+ [extracellular space] -> Glycylleucine [cytosol] + H+ [cytosol] | several | - | (UGE_RS08500 or UGE_RS08480) or (UGE_RS08510 or UGE_RS08470) or (UGE_RS08475 or UGE_RS08495) or UGE_RS16140 or (UGE_RS08485 or UGE_RS04940 or UGE_RS08490) | -
GLYMETabc: Glycyl-L-methionine transport via ABC system | ATP [cytosol] + Glycyl-L-methionine [extracellular space] + H2O [cytosol] -> ADP [cytosol] + Glycyl-L-methionine [cytosol] + H+ [cytosol] + phosphate [cytosol] | several | - | (UGE_RS08500 or UGE_RS08480) or (UGE_RS08510 or UGE_RS08470) or (UGE_RS08495 or UGE_RS08475) or UGE_RS16140 or (UGE_RS08490 or UGE_RS04940 or UGE_RS08485) | -
GLYPHEabc: Glycyl-L-phenylalanine transport via ABC system | ATP [cytosol] + Glycylphenylalanine [extracellular space] + H2O [cytosol] -> ADP [cytosol] + Glycylphenylalanine [cytosol] + H+ [cytosol] + phosphate [cytosol] | several | - | (UGE_RS08500 or UGE_RS08480) or (UGE_RS08510 or UGE_RS08470) or (UGE_RS08495 or UGE_RS08475) or UGE_RS16140 or (UGE_RS08490 or UGE_RS08485 or UGE_RS04940) | -